Fatty Acid Degradation in an organism or community that the file does not name
Subsystem of SRR9274793.asm1 (Gibbons-Lab/2021_microbiome_course_data), a genome-scale metabolic model of an organism or community that the file does not name. It holds 3 reactions and 7 genes.
The model file names no subsystems; reactions are grouped by the subsystem or pathway that their identifiers have in BiGG, VMH, KEGG or MetaCyc, so a group may be only a fragment of its pathway.

reaction | equation | compartment | EC | gene rule | PMID
FACOAL140: Fatty acid  CoA ligase  tetradecanoate | ATP + Coenzyme A + Tetradecanoate (n-C14:0) -> AMP + Diphosphate + Tetradecanoyl-CoA (n-C14:0CoA) | cytosol | - | k141_144_46 or k141_156_20 or k141_197_42 or k141_219_49 or k141_58_1 | -
HBCE: 3 hydroxyacyl CoA dehydratase  3 hydroxybutanoyl CoA | (S)-3-Hydroxybutanoyl-CoA <-> (R)-3-Hydroxybutyryl-CoA | cytosol | - | k141_104_15 | -
HBRCH: R hydroxy acyl CoA thioesterase  C40 | (R)-3-Hydroxybutyryl-CoA + H2O -> (R)-3-Hydroxybutanoate + Coenzyme A + H+ | cytosol | - | k141_139_1 | -